Cardiolipin Biosynthesis CL(18:2(9Z,12Z)/20:3(11Z,14Z,17Z)/22:5(4Z,7Z,10Z,13Z,16Z)/14:0) (PW338182)

Organism: Mus musculus
Category: Metabolic
Propagated by homology from PW249940

Reactions among these elements
1. Dihydroxyacetone phosphate + NADH => Glycerol 3-phosphate + NAD; catalyst: Glycerol-3-phosphate dehydrogenase [NAD(+)], cytoplasmic (Gpd1)
2. Linoleoyl-CoA + Glycerol 3-phosphate => Coenzyme A + LysoPA(18:2(9Z,12Z)/0:0); catalyst: Glycerol-3-phosphate acyltransferase (Gpam), glycerol-3-phosphate acyltransferase

Proteins
Glycerol-3-phosphate dehydrogenase [NAD(+)], cytoplasmic (Gpd1, P13707); Glycerol-3-phosphate dehydrogenase [NAD(+)], cytoplasmic (Gpd1, Q5DTS5); 1-Acyl-sn-glycerol-3-phosphate acyltransferase epsilon (Agpat5, Q9D1E8); 1-acyl-sn-glycerol-3-phosphate acyltransferase epsilon (Agpat5, Q8CGN6); Phosphatidate cytidylyltransferase 2 (Cds2, Q99L43); Phosphatidate cytidylyltransferase 2 (Cds2, Q6NSU1); CDP-diacylglycerol--glycerol-3-phosphate 3-phosphatidyltransferase, mitochondrial (Pgs1, Q8BHF7); CDP-diacylglycerol--glycerol-3-phosphate 3-phosphatidyltransferase, mitochondrial (Pgs1, Q8R4R7); Phosphatidylglycerophosphatase and protein-tyrosine phosphatase 1 (Ptpmt1, Q66GT5); Phosphatidylglycerophosphatase and protein-tyrosine phosphatase 1 (Ptpmt1, Q9D622); Glycerol-3-phosphate acyltransferase; Cardiolipin synthase

Genes in the diagram
Gpam, Crls1

Metabolites
Coenzyme A; Cytidine monophosphate; Cytidine triphosphate; Dihydroxyacetone phosphate; Eicosatrienoyl-CoA; Glycerol 3-phosphate; Hydrogen Ion; Linoleoyl-CoA; LysoPA(18:2(9Z,12Z)/0:0); NAD; NADH; PG(16:0/16:0); Phosphate; Pyrophosphate; Water

Description
Cardiolipin (CL) is an important component of the inner mitochondrial membrane where it constitutes about 20% of the total lipid composition. It is essential for the optimal function of numerous enzymes that are involved in mitochondrial energy metabolism (Wikipedia). Cardiolipin biosynthesis occurs mainly in the mitochondria, but there also exists an alternative synthesis route for CDP-diacylglycerol that takes place in the endoplasmic reticulum. This second route may supplement this pathway. All membrane-localized enzymes are coloured dark green in the image. First, dihydroxyacetone phosphate (or glycerone phosphate) from glycolysis is used by the cytosolic enzyme glycerol-3-phosphate dehydrogenase [NAD(+)] to synthesize sn-glycerol 3-phosphate. Second, the mitochondrial outer membrane enzyme glycerol-3-phosphate acyltransferase esterifies an acyl-group to the sn-1 position of sn-glycerol 3-phosphate to form 1-acyl-sn-glycerol 3-phosphate (lysophosphatidic acid or LPA). Third, the enzyme 1-acyl-sn-glycerol-3-phosphate acyltransferase converts LPA into phosphatidic acid (PA or 1,2-diacyl-sn-glycerol 3-phosphate) by esterifying an acyl-group to the sn-2 position of the glycerol backbone. PA is then transferred to the inner mitochondrial membrane to continue cardiolipin synthesis. Fourth, magnesium-dependent phosphatidate cytidylyltransferase catalyzes the conversion of PA into CDP-diacylglycerol. Fifth, CDP-diacylglycerol--glycerol-3-phosphate 3-phosphatidyltransferase synthesizes phosphatidylglycerophosphate (PGP). Sixth, phosphatidylglycerophosphatase and protein-tyrosine phosphatase dephosphorylates PGP to form phosphatidylglycerol (PG). Last, cardiolipin synthase catalyzes the synthesis of cardiolipin by transferring a phosphatidyl group from a second CDP-diacylglycerol to PG. It requires a divalent metal cation cofactor.